Reactions with no subsystem in Pseudomonas aeruginosa PAO1
Subsystem of reference_database_300 (csiro/PLUM), a genome-scale metabolic model of Pseudomonas aeruginosa PAO1. It holds 73 reactions and 106 genes.

reaction | equation | compartment | EC | gene rule | PMID
2-deoxy-D-gluconate 3-dehydrogenase | 2-Deoxy-D-gluconate + NAD+ → 3-Dehydro-2-deoxy-D-gluconate + NADH + H+ | cytosol | - | atuG [PA2892] or PA4098 or PA4079 or rhlG [PA3387] | -
S-2-hydroxylauroyl-ACP synthase | Dodecanoyl-ACP (n-C12:0ACP) + 0.5 O2 → 2-hydroxydodecanoyl-[acyl-carrier protein] | cytosol | - | lpxO1 [PA4512] or lpxO2 [PA0936] | -
Pseudomonas Lipid A Reaction | Pseudomonas aeruginosa Lipid A precursor + 2-hydroxydodecanoyl-[acyl-carrier protein] + Dodecanoyl-ACP (n-C12:0ACP) → 2 acyl carrier protein + Pseudomonas aeruginosa Lipid A | cytosol | - | PA0011 or PA3242 | -
S-2-hydroxymyristoyl-ACP synthase | Myristoyl-ACP (n-C14:0ACP) + 0.5 O2 → S-2-hydroxymyristoyl-[acyl-carrier protein] | cytosol | - | lpxO1 [PA4512] or lpxO2 [PA0936] | -
S-(2-Methylbutanoyl)-dihydrolipoamide | S-(2-Methylbutanoyl)-dihydrolipoamide + CoA → 2-Methylbutanoyl-CoA + Dihydrolipoamide | cytosol | - | sucB [PA1586] | -
Acyl-CoA dehydrogenase (2-Methylbutanoyl - trans-2-methylbut) | FAD + 2-Methylbutanoyl-CoA ⇌ trans-2-Methylbut-2-enoyl-CoA + FADH2 | cytosol | - | PA0879 | -
3-aminopropanaldehyde dehydrogenase | 3-aminopropanaldehyde + H2O + NAD+ → beta-Alanine + H+ + NADH | cytosol | - | PA5312 | -
unknown enzyme | beta-hydroxydecanoyl-beta-hydroxydecanoyl-S-CoA + H2O → 3-hydroxydecanoyl-3-hydroxydecanoate + CoA | cytosol | - | - | -
4-aminobutanoate cyclization reaction | 4-Aminobutanal → 1-pyrroline + H2O + H+ | cytosol | - | - | -
5-carboxy-2-hydroxymuconate semialdehyde dehydrogenase | 5-Carboxymethyl-2-hydroxymuconate semialdehyde + H2O + NAD+ ⇌ 5-Carboxymethyl-2-hydroxymuconate + H+ + NADH | cytosol | - | hpcC [PA4123] | -
acetoacetyl-CoAsynthetase | Acetoacetate + ATP + CoA → Acetoacetyl-CoA + AMP + Diphosphate | cytosol | - | PA1997 | -
acetyl-CoA C-acyltransferase (2-Methyl-3-acetoacetyl-CoA) | 2-Methyl-3-acetoacetyl-CoA + CoA ⇌ Acetyl-CoA + Propanoyl-CoA | cytosol | - | PA1736 | -
Acetyl-CoA:L-homoserine O-acetyltransferase | L-Homoserine + Acetyl-CoA ⇌ O-Acetyl-L-homoserine + CoA | cytosol | - | metX [PA0390] | -
O-acetylhomoserine lysase (L-cysteine) | O-Acetyl-L-homoserine + L-Cysteine → Acetate + L-Cystathionine + H+ | cytosol | - | PA0400 | -
cystathionine b-lyase reversible | L-Cystathionine + H2O ⇌ L-Homocysteine + Ammonium + Pyruvate | cytosol | - | PA0400 | -
alcohol dehydrogenase (ethanol, ubq8) | Ethanol + Ubiquinone-8 ⇌ Acetaldehyde + Ubiquinol-8 | cytosol | - | adhA [PA5427] or (exaA [PA1982] and exaB [PA1983]) | -
arsenate reductase | Arsenate + glutaredoxin (reduced) ⇌ Arsenite + glutaredoxin (disulfide) | cytosol | - | PA0950 | -
betaine-aldehyde dehydrogenase | Betaine aldehyde + H2O + NAD+ → Glycine betaine + 2 H+ + NADH | cytosol | - | PA4073 or PA5312 or PA1027 or PA3504 or PA4189 or betB [PA5373] or PA0219 or exaC [PA1984] or PA4022 or PA4899 or PA2125 | -
Benzoate dioxygenase (complex) | Benzoate + 2 H+ + NADH + O2 → cis-1,2-dihydroxycyclohexa-3,5-diene-1-carboxylate + NAD+ | cytosol | - | xylX [PA2518] and xylY [PA2517] and xylZ [PA2516] | -
Biotin:CoA ligase (AMP-forming) | Biotin + ATP + H+ → Biotinyl-5'-AMP + Diphosphate | cytosol | - | birA [PA4280] | -
cardiolipin synthetase | 0.02 CDPdiacylglycerol + 0.02 phosphatidylglycerol → 0.02 cardiolipin + CMP + H+ | cytosol | - | PA2155 | -
D-amino acid oxidase | D-Alanine + H2O + O2 → Hydrogen peroxide + Ammonium + Pyruvate | cytosol | - | PA0534 or PA1489 or PA1567 or PA3456 or PA5309 or PA4548 or PA1028 or PA1918 or dauA [PA3863] or hcnC [PA2195] or PA1267 or PA1565 or PA3424 or PA5145 or PA2776 | -
Dehydrogluconokinase | 2-Dehydro-D-gluconate + ATP → 6-Phospho-2-dehydro-D-gluconate + ADP + H+ | cytosol | - | PA2261 | -
Phosphogluconate 2-dehydrogenase | 6-Phospho-2-dehydro-D-gluconate + H+ + NADPH → 6-Phospho-D-gluconate + NADP+ | cytosol | - | PA2263 | -
phosphogluconate dehydrogenase | 6-Phospho-D-gluconate + NADP+ → D-Ribulose 5-phosphate + CO2 + NADPH | cytosol | - | PA0743 | -
Diamine oxidase | 1,5-Diaminopentane + O2 → Hydrogen peroxide + H+ + Ammonium + I-piperideine | cytosol | - | - | -
delta-aminovalerate synthesis | I-piperideine + 2 H2O → delta-aminovalerate | cytosol | - | - | -
delta-aminovalerate aminotransferase | 2-Oxoglutarate + delta-aminovalerate → L-Glutamate + glutarate semialdehyde + 2 H+ | cytosol | - | - | -
tyrosine transaminase | 2-Oxoglutarate + L-Methionine ⇌ 2-keto-4-methylthiobutyrate + L-Glutamate | cytosol | - | phhC [PA0870] or PA3139 | -
2-keto-4-methylthiobutyrate transamination | 2-keto-4-methylthiobutyrate + L-Tyrosine → 3-(4-hydroxyphenyl)-2-oxopropanoate + L-Methionine | cytosol | - | PA3139 | -
2-keto-4-methylthiobutyrate transamination | 2-keto-4-methylthiobutyrate + L-Glutamine → 4-carbamoyl-2-oxobutanate + L-Methionine | cytosol | - | PA3139 | -
glutarate-semialdehyde dehydrogenase | glutarate semialdehyde + H2O + NAD+ → Glutarate + 2 H+ + NADH | cytosol | - | - | -
glutaryl-coa synthetase | ATP + CoA + Glutarate → Glutaryl-CoA + ADP + Phosphate | cytosol | - | - | -
formimidoylglutamate deiminase | N-Formimidoyl-L-glutamate + H2O ⇌ N-Formyl-L-glutamate + Ammonia + H+ | cytosol | - | PA5106 | -
glucose 6-phosphate dehydrogenase | D-Glucose 6-phosphate + NADP+ ⇌ 6-phospho-D-glucono-1,5-lactone + H+ + NADPH | cytosol | - | zwf [PA3183] or PA5439 | -
glyceraldehyde-3-phosphate dehydrogenase (NADP) | Glyceraldehyde 3-phosphate + H2O + NADP+ → 3-Phospho-D-glycerate + 2 H+ + NADPH | cytosol | - | PA2323 or PA3001 | -
glycine oxidase, sarcosine | Sarcosine + H2O + O2 → Methylamine + Glyoxylate + Hydrogen peroxide | cytosol | - | PA1028 or PA1489 or PA1918 or dauA [PA3863] or PA4548 or PA1565 or PA3424 or PA5145 or PA2776 or PA0534 or PA1267 or PA1567 or PA3456 or PA5309 or hcnC [PA2195] | -
guanine deaminase | Guanine + H2O ⇌ Xanthine + Ammonia | cytosol | - | PA1521 or PA0134 | -
xanthine dehydrogenase | H2O + NAD+ + Xanthine → Urate + H+ + NADH | cytosol | - | xdhA [PA1524] or xdhB [PA1523] | -
hydrogenobyrinic acid a,c-diamide cobaltochelatase | Hydrogenobyrinate a,c diamide + ATP + Co2+ + H2O + NADH → Cob(II)yrinate a,c diamide + ADP + H+ + NAD+ + Phosphate | cytosol | - | PA1923 or cobN [PA2944] | -
histidase | L-Histidine ⇌ Urocanate + Ammonium | cytosol | - | hutH [PA5098] or PA5093 | -
NADPH:6,7-dihydropteridine oxidoreductase | 6,7-Dihydrobiopterin + H+ + NADPH → Tetrahydrobiopterin + NADP+ | cytosol | - | - | -
4-hydroxyphenylpyruvate dioxygenase | 3-(4-Hydroxyphenyl)pyruvate + O2 → CO2 + Homogentisate | cytosol | - | PA0242 or hpd [PA0865] | -
homogentisate 1,2-dioxygenase | Homogentisate + O2 → 4-Maleylacetoacetate + H+ | cytosol | - | hmgA [PA2009] | -
maleylacetoacetate isomerase | 4-Maleylacetoacetate → 4-Fumarylacetoacetate | cytosol | - | PA1655 or maiA [PA2007] or PA2473 or PA3035 | -
homoserine lactonase | homoserine lactone + H2O → L-Homoserine | cytosol | - | - | -
Threonine dehydrogenase | L-Threonine + CoA → H2 + Acetyl-CoA + Glycine | cytosol | - | PA2188 or PA4097 or fdhA [PA5421] or PA2119 or PA2158 or PA4153 | -
Man(2NAc3NAc)A-(beta1,3)-Fuc2NAc-PP-undecap synthesis | UDP-N-acetyl-D-mannosamine (2NAc(CH3C=NH)) acid + Fuc2NAc-PP-Undecaprenyl → Man(2NAc3NAc)A-(beta1,3)-Fuc2NAc-PP-Undecaprenyl + UMP | cytosol | - | wbpJ [PA3147] | -
Man(2NAc3N)(3,-CH3C=NH)A-(beta1,4)-Man(2NAc3NAc)A-(beta1,3)-Fuc2NAc-PP-undecap synthesis | UDP-N-acetyl-D-manosamine (2NAc3NAc) acid + Man(2NAc3NAc)A-(beta1,3)-Fuc2NAc-PP-Undecaprenyl → Man(2NAc3N)(3,-CH3C=NH)A-(beta1,4)-Man(2NAc3NAc)A-(beta1,3)-Fuc2NAc-PP-Undecaprenyl + UMP | cytosol | - | wbpH [PA3149] | -
mannitol 2-dehydrogenase | D-Mannitol + NAD+ ⇌ D-Fructose + H+ + NADH | cytosol | - | mtlD [PA2342] | -
NADH dehydrogenase (ubiquinone-8 ) | H+ + NADH + Ubiquinone-8 → NAD+ + Ubiquinol-8 | cytosol | - | ndh [PA4538] or PA4975 | -
NADPH quinone oxidoreductase | H+ + NADPH + Ubiquinone-8 → NADP+ + Ubiquinol-8 | cytosol | - | PA4975 | -
NH4OH dissociation | Ammonium hydroxide + H+ ⇌ H2O + Ammonium | cytosol | - | - | -
nitrous-oxide reductase precursor | Nitrous oxide + Ubiquinol-8 → H2O + N2 + Ubiquinone-8 | cytosol | - | nosZ [PA3392] | -
oxaloacetate decarboxylase; | H+ + Oxaloacetate → CO2 + Pyruvate | cytosol | - | PA5435 | -
Pseudomonas aeruginosa LPS lumped L-ala and CONH2 addition reaction | Pseudomonas aeruginosa LPS core precursor 7 + KDO2-lipidA + Carbamoyl phosphate + L-Alanine → Pseudomonas aeruginosa LPS core + KDO2-lipidA + H2O + Phosphate | cytosol | - | - | -
Pseudomonas aeruginosa LPS A-band synthesis | Rha-(a1,2)-Rha-(a1,3)-Rha-(a1,3)-Rha-(a1,3)-N-acetylglucosamine pyrophosphorylundecaprenol + Pseudomonas aeruginosa LPS core + KDO2-lipidA → Pseudomonas aeruginosa A-band lipopolysaccharide + Undecaprenyl diphosphate | cytosol | - | - | -
Pseudomonas lipid A reaction 2 | Pseudomonas aeruginosa Lipid A precursor + 2 Dodecanoyl-ACP (n-C12:0ACP) → 2 acyl carrier protein + Pseudomonas aeruginosa Lipid A | cytosol | - | PA3242 | -
UDP-sugar hydrolase | UDP-2-NH-(3OH-C12:0),3-O-(3OH-C10:0)glucosamine + H2O → Pseudomonas aeruginosa Lipid X + 2 H+ + UMP | cytosol | - | - | -
Phosphoadenylyl-sulfate reductase (thioredoxin). | 3'-Phosphoadenylyl sulfate + Reduced thioredoxin ⇌ Sulfite + Oxidized thioredoxin + 2 H+ + Adenosine 3',5'-bisphosphate | cytosol | - | cysH [PA1756] | -
4-carboxymuconolactone decarboxylase | 2-Carboxy-2,5-dihydro-5-oxofuran-2-acetate + H+ ⇌ 5-Oxo-4,5-dihydrofuran-2-acetate + CO2 | cytosol | - | pcaC [PA0232] or PA4486 | -
3-oxoadipate CoA-transferase | 3-Oxoadipate + Succinyl-CoA ⇌ 3-Oxoadipyl-CoA + Succinate | cytosol | - | dhcA [PA1999] and dhcB [PA2000] | -
protoporphyrinogen oxidase anaerobic | Protoporphyrinogen IX → 6 H+ + Protoporphyrin | cytosol | - | - | -
quinone oxidoreductase | NADPH + Ubiquinone-8 → semiquinone-8 + NADP+ | cytosol | - | qor [PA0023] | -
maltose alpha-D-glucosyltransferase; | Maltose → Trehalose | cytosol | - | PA2152 | -
2,4-dienoyl-CoA reductase (C10) | trans,trans-2,3,4,5-tetradehydroacyl-CoA (C10) + H+ + NADPH ⇌ Trans-2,3-didehydroacyl-CoA (C10) + NADP+ | cytosol | - | fadH2 [PA4814] or fadH1 [PA3092] | -
2,4-dienoyl-CoA reductase (C8) | trans,trans-2,3,4,5-tetradehydroacyl-CoA (C8) + H+ + NADPH ⇌ Trans-2,3-didehydroacyl-CoA (C8) + NADP+ | cytosol | - | fadH1 [PA3092] or fadH2 [PA4814] | -
UDP-N-acetyl fucosamine synthase | UDP-N-acetyl-D-galactosamine + H+ + NADPH → UDP-N-acetyl fucosamine + H2O + NADP+ | cytosol | - | wbpB [PA3158] and wbpK [PA3146] | -
UDP-N-acetyl-mannosamine aminase | UDP-N-acetyl-D-mannosamine + Ammonium → H+ + UDP-N-acetyl-D-mannosamine-3-N | cytosol | - | wbpE [PA3155] | -
UDP-N-acetyl-mannosamine-3-N dehydrogenase | UDP-N-acetyl-D-mannosamine-3-N → UDP-N-acetyl-D-mannosamine (2NAc3N) acid + H+ | cytosol | - | wbpA [PA3159] | -
UDP-N-acetyl-mannosamine (2NAc3N) acid acetylase | Acetyl-ACP + UDP-N-acetyl-D-mannosamine (2NAc3N) acid → acyl carrier protein + UDP-N-acetyl-D-manosamine (2NAc3NAc) acid | cytosol | - | PA3157 or wbpD [PA3156] | -
urease | Urea + H2O + 2 H+ → CO2 + 2 Ammonium | cytosol | - | ureC [PA4868] or (ureA [PA4865] and ureB [PA4867]) | -
xanthine dehydrogenase | H2O + Hypoxanthine + NAD+ → H+ + NADH + Xanthine | cytosol | - | xdhB [PA1523] or xdhA [PA1524] | -